Organism: Homo sapiens

Associated metabolites:
TG(22:4(7Z,10Z,13Z,16Z)/20:4(8Z,11Z,14Z,17Z)/O-18:0) (PMID 22342675); TG(22:4(7Z,10Z,13Z,16Z)/20:5(5Z,8Z,11Z,14Z,17Z)/22:4(7Z,10Z,13Z,16Z)) (PMID 22342675); TG(22:4(7Z,10Z,13Z,16Z)/20:5(5Z,8Z,11Z,14Z,17Z)/22:5(4Z,7Z,10Z,13Z,16Z)) (PMID 22342675); TG(22:4(7Z,10Z,13Z,16Z)/20:5(5Z,8Z,11Z,14Z,17Z)/18:3(9Z,12Z,15Z)) (PMID 22342675); TG(22:4(7Z,10Z,13Z,16Z)/20:5(5Z,8Z,11Z,14Z,17Z)/18:4(6Z,9Z,12Z,15Z)) (PMID 22342675); TG(22:4(7Z,10Z,13Z,16Z)/20:5(5Z,8Z,11Z,14Z,17Z)/20:4(8Z,11Z,14Z,17Z)) (PMID 22342675); TG(22:4(7Z,10Z,13Z,16Z)/20:5(5Z,8Z,11Z,14Z,17Z)/20:5(5Z,8Z,11Z,14Z,17Z)) (PMID 22342675); TG(22:4(7Z,10Z,13Z,16Z)/20:5(5Z,8Z,11Z,14Z,17Z)/22:5(7Z,10Z,13Z,16Z,19Z)) (PMID 22342675); TG(22:4(7Z,10Z,13Z,16Z)/20:5(5Z,8Z,11Z,14Z,17Z)/22:6(4Z,7Z,10Z,13Z,16Z,19Z)) (PMID 22342675); TG(22:4(7Z,10Z,13Z,16Z)/20:5(5Z,8Z,11Z,14Z,17Z)/O-18:0) (PMID 22342675); TG(22:4(7Z,10Z,13Z,16Z)/22:5(7Z,10Z,13Z,16Z,19Z)/22:4(7Z,10Z,13Z,16Z)) (PMID 22342675); TG(22:4(7Z,10Z,13Z,16Z)/22:5(7Z,10Z,13Z,16Z,19Z)/22:5(4Z,7Z,10Z,13Z,16Z)) (PMID 22342675); TG(22:4(7Z,10Z,13Z,16Z)/22:5(7Z,10Z,13Z,16Z,19Z)/18:3(9Z,12Z,15Z)) (PMID 22342675); TG(22:4(7Z,10Z,13Z,16Z)/22:5(7Z,10Z,13Z,16Z,19Z)/18:4(6Z,9Z,12Z,15Z)) (PMID 22342675); TG(22:4(7Z,10Z,13Z,16Z)/22:5(7Z,10Z,13Z,16Z,19Z)/20:4(8Z,11Z,14Z,17Z)) (PMID 22342675); TG(22:4(7Z,10Z,13Z,16Z)/22:5(7Z,10Z,13Z,16Z,19Z)/20:5(5Z,8Z,11Z,14Z,17Z)) (PMID 22342675); TG(22:4(7Z,10Z,13Z,16Z)/22:5(7Z,10Z,13Z,16Z,19Z)/22:5(7Z,10Z,13Z,16Z,19Z)) (PMID 22342675); TG(22:4(7Z,10Z,13Z,16Z)/22:5(7Z,10Z,13Z,16Z,19Z)/22:6(4Z,7Z,10Z,13Z,16Z,19Z)) (PMID 22342675); TG(22:4(7Z,10Z,13Z,16Z)/22:5(7Z,10Z,13Z,16Z,19Z)/O-18:0) (PMID 22342675); TG(22:4(7Z,10Z,13Z,16Z)/22:6(4Z,7Z,10Z,13Z,16Z,19Z)/22:4(7Z,10Z,13Z,16Z)) (PMID 22342675); TG(22:4(7Z,10Z,13Z,16Z)/22:6(4Z,7Z,10Z,13Z,16Z,19Z)/22:5(4Z,7Z,10Z,13Z,16Z)) (PMID 22342675); TG(22:4(7Z,10Z,13Z,16Z)/22:6(4Z,7Z,10Z,13Z,16Z,19Z)/18:3(9Z,12Z,15Z)) (PMID 22342675); TG(22:4(7Z,10Z,13Z,16Z)/22:6(4Z,7Z,10Z,13Z,16Z,19Z)/18:4(6Z,9Z,12Z,15Z)) (PMID 22342675); TG(22:4(7Z,10Z,13Z,16Z)/22:6(4Z,7Z,10Z,13Z,16Z,19Z)/20:4(8Z,11Z,14Z,17Z)) (PMID 22342675); TG(22:4(7Z,10Z,13Z,16Z)/22:6(4Z,7Z,10Z,13Z,16Z,19Z)/20:5(5Z,8Z,11Z,14Z,17Z)) (PMID 22342675); TG(22:4(7Z,10Z,13Z,16Z)/22:6(4Z,7Z,10Z,13Z,16Z,19Z)/22:5(7Z,10Z,13Z,16Z,19Z)) (PMID 22342675); TG(22:4(7Z,10Z,13Z,16Z)/22:6(4Z,7Z,10Z,13Z,16Z,19Z)/22:6(4Z,7Z,10Z,13Z,16Z,19Z)) (PMID 22342675); TG(22:4(7Z,10Z,13Z,16Z)/22:6(4Z,7Z,10Z,13Z,16Z,19Z)/O-18:0) (PMID 22342675); TG(22:4(7Z,10Z,13Z,16Z)/O-18:0/22:4(7Z,10Z,13Z,16Z)) (PMID 22342675); TG(22:4(7Z,10Z,13Z,16Z)/O-18:0/22:5(4Z,7Z,10Z,13Z,16Z)) (PMID 22342675); TG(22:4(7Z,10Z,13Z,16Z)/O-18:0/18:3(9Z,12Z,15Z)) (PMID 22342675); TG(22:4(7Z,10Z,13Z,16Z)/O-18:0/18:4(6Z,9Z,12Z,15Z)) (PMID 22342675); TG(22:4(7Z,10Z,13Z,16Z)/O-18:0/20:4(8Z,11Z,14Z,17Z)) (PMID 22342675); TG(22:4(7Z,10Z,13Z,16Z)/O-18:0/20:5(5Z,8Z,11Z,14Z,17Z)) (PMID 22342675); TG(22:4(7Z,10Z,13Z,16Z)/O-18:0/22:5(7Z,10Z,13Z,16Z,19Z)) (PMID 22342675); TG(22:4(7Z,10Z,13Z,16Z)/O-18:0/22:6(4Z,7Z,10Z,13Z,16Z,19Z)) (PMID 22342675); TG(22:5(4Z,7Z,10Z,13Z,16Z)/14:0/22:5(4Z,7Z,10Z,13Z,16Z)) (PMID 22342675); TG(22:5(4Z,7Z,10Z,13Z,16Z)/14:0/18:3(9Z,12Z,15Z)) (PMID 22342675); TG(22:5(4Z,7Z,10Z,13Z,16Z)/14:0/18:4(6Z,9Z,12Z,15Z)) (PMID 22342675); TG(22:5(4Z,7Z,10Z,13Z,16Z)/14:0/20:4(8Z,11Z,14Z,17Z)) (PMID 22342675); TG(22:5(4Z,7Z,10Z,13Z,16Z)/14:0/20:5(5Z,8Z,11Z,14Z,17Z)) (PMID 22342675); TG(22:5(4Z,7Z,10Z,13Z,16Z)/14:0/22:5(7Z,10Z,13Z,16Z,19Z)) (PMID 22342675); TG(22:5(4Z,7Z,10Z,13Z,16Z)/14:0/22:6(4Z,7Z,10Z,13Z,16Z,19Z)) (PMID 22342675); TG(22:5(4Z,7Z,10Z,13Z,16Z)/14:0/O-18:0) (PMID 22342675); TG(22:5(4Z,7Z,10Z,13Z,16Z)/15:0/22:5(4Z,7Z,10Z,13Z,16Z)) (PMID 22342675); TG(22:5(4Z,7Z,10Z,13Z,16Z)/15:0/18:3(9Z,12Z,15Z)) (PMID 22342675); TG(22:5(4Z,7Z,10Z,13Z,16Z)/15:0/18:4(6Z,9Z,12Z,15Z)) (PMID 22342675); TG(22:5(4Z,7Z,10Z,13Z,16Z)/15:0/20:4(8Z,11Z,14Z,17Z)) (PMID 22342675); TG(22:5(4Z,7Z,10Z,13Z,16Z)/15:0/20:5(5Z,8Z,11Z,14Z,17Z)) (PMID 22342675); TG(22:5(4Z,7Z,10Z,13Z,16Z)/15:0/22:5(7Z,10Z,13Z,16Z,19Z)) (PMID 22342675); TG(22:5(4Z,7Z,10Z,13Z,16Z)/15:0/22:6(4Z,7Z,10Z,13Z,16Z,19Z)) (PMID 22342675); TG(22:5(4Z,7Z,10Z,13Z,16Z)/15:0/O-18:0) (PMID 22342675); TG(22:5(4Z,7Z,10Z,13Z,16Z)/16:0/22:5(4Z,7Z,10Z,13Z,16Z)) (PMID 22342675); TG(22:5(4Z,7Z,10Z,13Z,16Z)/16:0/18:3(9Z,12Z,15Z)) (PMID 22342675); TG(22:5(4Z,7Z,10Z,13Z,16Z)/16:0/18:4(6Z,9Z,12Z,15Z)) (PMID 22342675); TG(22:5(4Z,7Z,10Z,13Z,16Z)/16:0/20:4(8Z,11Z,14Z,17Z)) (PMID 22342675); TG(22:5(4Z,7Z,10Z,13Z,16Z)/16:0/20:5(5Z,8Z,11Z,14Z,17Z)) (PMID 22342675); TG(22:5(4Z,7Z,10Z,13Z,16Z)/16:0/22:5(7Z,10Z,13Z,16Z,19Z)) (PMID 22342675); TG(22:5(4Z,7Z,10Z,13Z,16Z)/16:0/22:6(4Z,7Z,10Z,13Z,16Z,19Z)) (PMID 22342675); TG(22:5(4Z,7Z,10Z,13Z,16Z)/16:0/O-18:0) (PMID 22342675); TG(22:5(4Z,7Z,10Z,13Z,16Z)/18:0/22:5(4Z,7Z,10Z,13Z,16Z)) (PMID 22342675); TG(22:5(4Z,7Z,10Z,13Z,16Z)/18:0/18:3(9Z,12Z,15Z)) (PMID 22342675); TG(22:5(4Z,7Z,10Z,13Z,16Z)/18:0/18:4(6Z,9Z,12Z,15Z)) (PMID 22342675); TG(22:5(4Z,7Z,10Z,13Z,16Z)/18:0/20:4(8Z,11Z,14Z,17Z)) (PMID 22342675); TG(22:5(4Z,7Z,10Z,13Z,16Z)/18:0/20:5(5Z,8Z,11Z,14Z,17Z)) (PMID 22342675); TG(22:5(4Z,7Z,10Z,13Z,16Z)/18:0/22:5(7Z,10Z,13Z,16Z,19Z)) (PMID 22342675); TG(22:5(4Z,7Z,10Z,13Z,16Z)/18:0/22:6(4Z,7Z,10Z,13Z,16Z,19Z)) (PMID 22342675); TG(22:5(4Z,7Z,10Z,13Z,16Z)/18:0/O-18:0) (PMID 22342675); TG(22:5(4Z,7Z,10Z,13Z,16Z)/20:0/22:5(4Z,7Z,10Z,13Z,16Z)) (PMID 22342675); TG(22:5(4Z,7Z,10Z,13Z,16Z)/20:0/18:3(9Z,12Z,15Z)) (PMID 22342675); TG(22:5(4Z,7Z,10Z,13Z,16Z)/20:0/18:4(6Z,9Z,12Z,15Z)) (PMID 22342675); TG(22:5(4Z,7Z,10Z,13Z,16Z)/20:0/20:4(8Z,11Z,14Z,17Z)) (PMID 22342675); TG(22:5(4Z,7Z,10Z,13Z,16Z)/20:0/20:5(5Z,8Z,11Z,14Z,17Z)) (PMID 22342675); TG(22:5(4Z,7Z,10Z,13Z,16Z)/20:0/22:5(7Z,10Z,13Z,16Z,19Z)) (PMID 22342675); TG(22:5(4Z,7Z,10Z,13Z,16Z)/20:0/22:6(4Z,7Z,10Z,13Z,16Z,19Z)) (PMID 22342675); TG(22:5(4Z,7Z,10Z,13Z,16Z)/20:0/O-18:0) (PMID 22342675); TG(22:5(4Z,7Z,10Z,13Z,16Z)/22:0/22:5(4Z,7Z,10Z,13Z,16Z)) (PMID 22342675); TG(22:5(4Z,7Z,10Z,13Z,16Z)/22:0/18:3(9Z,12Z,15Z)) (PMID 22342675); TG(22:5(4Z,7Z,10Z,13Z,16Z)/22:0/18:4(6Z,9Z,12Z,15Z)) (PMID 22342675); TG(22:5(4Z,7Z,10Z,13Z,16Z)/22:0/20:4(8Z,11Z,14Z,17Z)) (PMID 22342675); TG(22:5(4Z,7Z,10Z,13Z,16Z)/22:0/20:5(5Z,8Z,11Z,14Z,17Z)) (PMID 22342675); TG(22:5(4Z,7Z,10Z,13Z,16Z)/22:0/22:5(7Z,10Z,13Z,16Z,19Z)) (PMID 22342675); TG(22:5(4Z,7Z,10Z,13Z,16Z)/22:0/22:6(4Z,7Z,10Z,13Z,16Z,19Z)) (PMID 22342675); TG(22:5(4Z,7Z,10Z,13Z,16Z)/22:0/O-18:0) (PMID 22342675); TG(22:5(4Z,7Z,10Z,13Z,16Z)/24:0/22:5(4Z,7Z,10Z,13Z,16Z)) (PMID 22342675); TG(22:5(4Z,7Z,10Z,13Z,16Z)/24:0/18:3(9Z,12Z,15Z)) (PMID 22342675); TG(22:5(4Z,7Z,10Z,13Z,16Z)/24:0/18:4(6Z,9Z,12Z,15Z)) (PMID 22342675); TG(22:5(4Z,7Z,10Z,13Z,16Z)/24:0/20:4(8Z,11Z,14Z,17Z)) (PMID 22342675); TG(22:5(4Z,7Z,10Z,13Z,16Z)/24:0/20:5(5Z,8Z,11Z,14Z,17Z)) (PMID 22342675); TG(22:5(4Z,7Z,10Z,13Z,16Z)/24:0/22:5(7Z,10Z,13Z,16Z,19Z)) (PMID 22342675); TG(22:5(4Z,7Z,10Z,13Z,16Z)/24:0/22:6(4Z,7Z,10Z,13Z,16Z,19Z)) (PMID 22342675); TG(22:5(4Z,7Z,10Z,13Z,16Z)/24:0/O-18:0) (PMID 22342675); TG(22:5(4Z,7Z,10Z,13Z,16Z)/14:1(9Z)/22:5(4Z,7Z,10Z,13Z,16Z)) (PMID 22342675); TG(22:5(4Z,7Z,10Z,13Z,16Z)/14:1(9Z)/18:3(9Z,12Z,15Z)) (PMID 22342675); TG(22:5(4Z,7Z,10Z,13Z,16Z)/14:1(9Z)/18:4(6Z,9Z,12Z,15Z)) (PMID 22342675); TG(22:5(4Z,7Z,10Z,13Z,16Z)/14:1(9Z)/20:4(8Z,11Z,14Z,17Z)) (PMID 22342675); TG(22:5(4Z,7Z,10Z,13Z,16Z)/14:1(9Z)/20:5(5Z,8Z,11Z,14Z,17Z)) (PMID 22342675); TG(22:5(4Z,7Z,10Z,13Z,16Z)/14:1(9Z)/22:5(7Z,10Z,13Z,16Z,19Z)) (PMID 22342675); TG(22:5(4Z,7Z,10Z,13Z,16Z)/14:1(9Z)/22:6(4Z,7Z,10Z,13Z,16Z,19Z)) (PMID 22342675); TG(22:5(4Z,7Z,10Z,13Z,16Z)/14:1(9Z)/O-18:0) (PMID 22342675); TG(22:5(4Z,7Z,10Z,13Z,16Z)/16:1(9Z)/22:5(4Z,7Z,10Z,13Z,16Z)) (PMID 22342675); TG(22:5(4Z,7Z,10Z,13Z,16Z)/16:1(9Z)/18:3(9Z,12Z,15Z)) (PMID 22342675); TG(22:5(4Z,7Z,10Z,13Z,16Z)/16:1(9Z)/18:4(6Z,9Z,12Z,15Z)) (PMID 22342675); TG(22:5(4Z,7Z,10Z,13Z,16Z)/16:1(9Z)/20:4(8Z,11Z,14Z,17Z)) (PMID 22342675); TG(22:5(4Z,7Z,10Z,13Z,16Z)/16:1(9Z)/20:5(5Z,8Z,11Z,14Z,17Z)) (PMID 22342675); TG(22:5(4Z,7Z,10Z,13Z,16Z)/16:1(9Z)/22:5(7Z,10Z,13Z,16Z,19Z)) (PMID 22342675); TG(22:5(4Z,7Z,10Z,13Z,16Z)/16:1(9Z)/22:6(4Z,7Z,10Z,13Z,16Z,19Z)) (PMID 22342675); TG(22:5(4Z,7Z,10Z,13Z,16Z)/16:1(9Z)/O-18:0) (PMID 22342675); TG(22:5(4Z,7Z,10Z,13Z,16Z)/18:1(11Z)/22:5(4Z,7Z,10Z,13Z,16Z)) (PMID 22342675); TG(22:5(4Z,7Z,10Z,13Z,16Z)/18:1(11Z)/18:3(9Z,12Z,15Z)) (PMID 22342675); TG(22:5(4Z,7Z,10Z,13Z,16Z)/18:1(11Z)/18:4(6Z,9Z,12Z,15Z)) (PMID 22342675); TG(22:5(4Z,7Z,10Z,13Z,16Z)/18:1(11Z)/20:4(8Z,11Z,14Z,17Z)) (PMID 22342675); TG(22:5(4Z,7Z,10Z,13Z,16Z)/18:1(11Z)/20:5(5Z,8Z,11Z,14Z,17Z)) (PMID 22342675); TG(22:5(4Z,7Z,10Z,13Z,16Z)/18:1(11Z)/22:5(7Z,10Z,13Z,16Z,19Z)) (PMID 22342675); TG(22:5(4Z,7Z,10Z,13Z,16Z)/18:1(11Z)/22:6(4Z,7Z,10Z,13Z,16Z,19Z)) (PMID 22342675); TG(22:5(4Z,7Z,10Z,13Z,16Z)/18:1(11Z)/O-18:0) (PMID 22342675); TG(22:5(4Z,7Z,10Z,13Z,16Z)/18:1(9Z)/22:5(4Z,7Z,10Z,13Z,16Z)) (PMID 22342675); TG(22:5(4Z,7Z,10Z,13Z,16Z)/18:1(9Z)/18:3(9Z,12Z,15Z)) (PMID 22342675); TG(22:5(4Z,7Z,10Z,13Z,16Z)/18:1(9Z)/18:4(6Z,9Z,12Z,15Z)) (PMID 22342675); TG(22:5(4Z,7Z,10Z,13Z,16Z)/18:1(9Z)/20:4(8Z,11Z,14Z,17Z)) (PMID 22342675); TG(22:5(4Z,7Z,10Z,13Z,16Z)/18:1(9Z)/20:5(5Z,8Z,11Z,14Z,17Z)) (PMID 22342675); TG(22:5(4Z,7Z,10Z,13Z,16Z)/18:1(9Z)/22:5(7Z,10Z,13Z,16Z,19Z)) (PMID 22342675); TG(22:5(4Z,7Z,10Z,13Z,16Z)/18:1(9Z)/22:6(4Z,7Z,10Z,13Z,16Z,19Z)) (PMID 22342675); TG(22:5(4Z,7Z,10Z,13Z,16Z)/18:1(9Z)/O-18:0) (PMID 22342675); TG(22:5(4Z,7Z,10Z,13Z,16Z)/20:1(11Z)/22:5(4Z,7Z,10Z,13Z,16Z)) (PMID 22342675); TG(22:5(4Z,7Z,10Z,13Z,16Z)/20:1(11Z)/18:3(9Z,12Z,15Z)) (PMID 22342675); TG(22:5(4Z,7Z,10Z,13Z,16Z)/20:1(11Z)/18:4(6Z,9Z,12Z,15Z)) (PMID 22342675); TG(22:5(4Z,7Z,10Z,13Z,16Z)/20:1(11Z)/20:4(8Z,11Z,14Z,17Z)) (PMID 22342675); TG(22:5(4Z,7Z,10Z,13Z,16Z)/20:1(11Z)/20:5(5Z,8Z,11Z,14Z,17Z)) (PMID 22342675); TG(22:5(4Z,7Z,10Z,13Z,16Z)/20:1(11Z)/22:5(7Z,10Z,13Z,16Z,19Z)) (PMID 22342675); TG(22:5(4Z,7Z,10Z,13Z,16Z)/20:1(11Z)/22:6(4Z,7Z,10Z,13Z,16Z,19Z)) (PMID 22342675); TG(22:5(4Z,7Z,10Z,13Z,16Z)/20:1(11Z)/O-18:0) (PMID 22342675); TG(22:5(4Z,7Z,10Z,13Z,16Z)/20:3(5Z,8Z,11Z)/22:5(4Z,7Z,10Z,13Z,16Z)) (PMID 22342675); TG(22:5(4Z,7Z,10Z,13Z,16Z)/20:3(5Z,8Z,11Z)/18:3(9Z,12Z,15Z)) (PMID 22342675); TG(22:5(4Z,7Z,10Z,13Z,16Z)/20:3(5Z,8Z,11Z)/18:4(6Z,9Z,12Z,15Z)) (PMID 22342675); TG(22:5(4Z,7Z,10Z,13Z,16Z)/20:3(5Z,8Z,11Z)/20:4(8Z,11Z,14Z,17Z)) (PMID 22342675); TG(22:5(4Z,7Z,10Z,13Z,16Z)/20:3(5Z,8Z,11Z)/20:5(5Z,8Z,11Z,14Z,17Z)) (PMID 22342675); TG(22:5(4Z,7Z,10Z,13Z,16Z)/20:3(5Z,8Z,11Z)/22:5(7Z,10Z,13Z,16Z,19Z)) (PMID 22342675); TG(22:5(4Z,7Z,10Z,13Z,16Z)/20:3(5Z,8Z,11Z)/22:6(4Z,7Z,10Z,13Z,16Z,19Z)) (PMID 22342675); TG(22:5(4Z,7Z,10Z,13Z,16Z)/20:3(5Z,8Z,11Z)/O-18:0) (PMID 22342675); TG(22:5(4Z,7Z,10Z,13Z,16Z)/22:1(13Z)/22:5(4Z,7Z,10Z,13Z,16Z)) (PMID 22342675); TG(22:5(4Z,7Z,10Z,13Z,16Z)/22:1(13Z)/18:3(9Z,12Z,15Z)) (PMID 22342675); TG(22:5(4Z,7Z,10Z,13Z,16Z)/22:1(13Z)/18:4(6Z,9Z,12Z,15Z)) (PMID 22342675); TG(22:5(4Z,7Z,10Z,13Z,16Z)/22:1(13Z)/20:4(8Z,11Z,14Z,17Z)) (PMID 22342675); TG(22:5(4Z,7Z,10Z,13Z,16Z)/22:1(13Z)/20:5(5Z,8Z,11Z,14Z,17Z)) (PMID 22342675); TG(22:5(4Z,7Z,10Z,13Z,16Z)/22:1(13Z)/22:5(7Z,10Z,13Z,16Z,19Z)) (PMID 22342675); TG(22:5(4Z,7Z,10Z,13Z,16Z)/22:1(13Z)/22:6(4Z,7Z,10Z,13Z,16Z,19Z)) (PMID 22342675); TG(22:5(4Z,7Z,10Z,13Z,16Z)/22:1(13Z)/O-18:0) (PMID 22342675); TG(22:5(4Z,7Z,10Z,13Z,16Z)/24:1(15Z)/22:5(4Z,7Z,10Z,13Z,16Z)) (PMID 22342675); TG(22:5(4Z,7Z,10Z,13Z,16Z)/24:1(15Z)/18:3(9Z,12Z,15Z)) (PMID 22342675); TG(22:5(4Z,7Z,10Z,13Z,16Z)/24:1(15Z)/18:4(6Z,9Z,12Z,15Z)) (PMID 22342675); TG(22:5(4Z,7Z,10Z,13Z,16Z)/24:1(15Z)/20:4(8Z,11Z,14Z,17Z)) (PMID 22342675); TG(22:5(4Z,7Z,10Z,13Z,16Z)/24:1(15Z)/20:5(5Z,8Z,11Z,14Z,17Z)) (PMID 22342675); TG(22:5(4Z,7Z,10Z,13Z,16Z)/24:1(15Z)/22:5(7Z,10Z,13Z,16Z,19Z)) (PMID 22342675); TG(22:5(4Z,7Z,10Z,13Z,16Z)/24:1(15Z)/22:6(4Z,7Z,10Z,13Z,16Z,19Z)) (PMID 22342675); TG(22:5(4Z,7Z,10Z,13Z,16Z)/24:1(15Z)/O-18:0) (PMID 22342675); TG(22:5(4Z,7Z,10Z,13Z,16Z)/18:2(9Z,12Z)/22:5(4Z,7Z,10Z,13Z,16Z)) (PMID 22342675); TG(22:5(4Z,7Z,10Z,13Z,16Z)/18:2(9Z,12Z)/18:3(9Z,12Z,15Z)) (PMID 22342675); TG(22:5(4Z,7Z,10Z,13Z,16Z)/18:2(9Z,12Z)/18:4(6Z,9Z,12Z,15Z)) (PMID 22342675); TG(22:5(4Z,7Z,10Z,13Z,16Z)/18:2(9Z,12Z)/20:4(8Z,11Z,14Z,17Z)) (PMID 22342675); TG(22:5(4Z,7Z,10Z,13Z,16Z)/18:2(9Z,12Z)/20:5(5Z,8Z,11Z,14Z,17Z)) (PMID 22342675); TG(22:5(4Z,7Z,10Z,13Z,16Z)/18:2(9Z,12Z)/22:5(7Z,10Z,13Z,16Z,19Z)) (PMID 22342675); TG(22:5(4Z,7Z,10Z,13Z,16Z)/18:2(9Z,12Z)/22:6(4Z,7Z,10Z,13Z,16Z,19Z)) (PMID 22342675); TG(22:5(4Z,7Z,10Z,13Z,16Z)/18:2(9Z,12Z)/O-18:0) (PMID 22342675); TG(22:5(4Z,7Z,10Z,13Z,16Z)/18:3(6Z,9Z,12Z)/22:5(4Z,7Z,10Z,13Z,16Z)) (PMID 22342675); TG(22:5(4Z,7Z,10Z,13Z,16Z)/18:3(6Z,9Z,12Z)/18:3(9Z,12Z,15Z)) (PMID 22342675); TG(22:5(4Z,7Z,10Z,13Z,16Z)/18:3(6Z,9Z,12Z)/18:4(6Z,9Z,12Z,15Z)) (PMID 22342675); TG(22:5(4Z,7Z,10Z,13Z,16Z)/18:3(6Z,9Z,12Z)/20:4(8Z,11Z,14Z,17Z)) (PMID 22342675); TG(22:5(4Z,7Z,10Z,13Z,16Z)/18:3(6Z,9Z,12Z)/20:5(5Z,8Z,11Z,14Z,17Z)) (PMID 22342675); TG(22:5(4Z,7Z,10Z,13Z,16Z)/18:3(6Z,9Z,12Z)/22:5(7Z,10Z,13Z,16Z,19Z)) (PMID 22342675); TG(22:5(4Z,7Z,10Z,13Z,16Z)/18:3(6Z,9Z,12Z)/22:6(4Z,7Z,10Z,13Z,16Z,19Z)) (PMID 22342675); TG(22:5(4Z,7Z,10Z,13Z,16Z)/18:3(6Z,9Z,12Z)/O-18:0) (PMID 22342675); TG(22:5(4Z,7Z,10Z,13Z,16Z)/20:2n6/22:5(4Z,7Z,10Z,13Z,16Z)) (PMID 22342675); TG(22:5(4Z,7Z,10Z,13Z,16Z)/20:2n6/18:3(9Z,12Z,15Z)) (PMID 22342675); TG(22:5(4Z,7Z,10Z,13Z,16Z)/20:2n6/18:4(6Z,9Z,12Z,15Z)) (PMID 22342675); TG(22:5(4Z,7Z,10Z,13Z,16Z)/20:2n6/20:4(8Z,11Z,14Z,17Z)) (PMID 22342675); TG(22:5(4Z,7Z,10Z,13Z,16Z)/20:2n6/20:5(5Z,8Z,11Z,14Z,17Z)) (PMID 22342675); TG(22:5(4Z,7Z,10Z,13Z,16Z)/20:2n6/22:5(7Z,10Z,13Z,16Z,19Z)) (PMID 22342675); TG(22:5(4Z,7Z,10Z,13Z,16Z)/20:2n6/22:6(4Z,7Z,10Z,13Z,16Z,19Z)) (PMID 22342675); TG(22:5(4Z,7Z,10Z,13Z,16Z)/20:2n6/O-18:0) (PMID 22342675); TG(22:5(4Z,7Z,10Z,13Z,16Z)/20:3n6/22:5(4Z,7Z,10Z,13Z,16Z)) (PMID 22342675); TG(22:5(4Z,7Z,10Z,13Z,16Z)/20:3n6/18:3(9Z,12Z,15Z)) (PMID 22342675); TG(22:5(4Z,7Z,10Z,13Z,16Z)/20:3n6/18:4(6Z,9Z,12Z,15Z)) (PMID 22342675); TG(22:5(4Z,7Z,10Z,13Z,16Z)/20:3n6/20:4(8Z,11Z,14Z,17Z)) (PMID 22342675); TG(22:5(4Z,7Z,10Z,13Z,16Z)/20:3n6/20:5(5Z,8Z,11Z,14Z,17Z)) (PMID 22342675); TG(22:5(4Z,7Z,10Z,13Z,16Z)/20:3n6/22:5(7Z,10Z,13Z,16Z,19Z)) (PMID 22342675); TG(22:5(4Z,7Z,10Z,13Z,16Z)/20:3n6/22:6(4Z,7Z,10Z,13Z,16Z,19Z)) (PMID 22342675); TG(22:5(4Z,7Z,10Z,13Z,16Z)/20:3n6/O-18:0) (PMID 22342675); TG(22:5(4Z,7Z,10Z,13Z,16Z)/20:4(5Z,8Z,11Z,14Z)/22:5(4Z,7Z,10Z,13Z,16Z)) (PMID 22342675); TG(22:5(4Z,7Z,10Z,13Z,16Z)/20:4(5Z,8Z,11Z,14Z)/18:3(9Z,12Z,15Z)) (PMID 22342675); TG(22:5(4Z,7Z,10Z,13Z,16Z)/20:4(5Z,8Z,11Z,14Z)/18:4(6Z,9Z,12Z,15Z)) (PMID 22342675); TG(22:5(4Z,7Z,10Z,13Z,16Z)/20:4(5Z,8Z,11Z,14Z)/20:4(8Z,11Z,14Z,17Z)) (PMID 22342675); TG(22:5(4Z,7Z,10Z,13Z,16Z)/20:4(5Z,8Z,11Z,14Z)/20:5(5Z,8Z,11Z,14Z,17Z)) (PMID 22342675); TG(22:5(4Z,7Z,10Z,13Z,16Z)/20:4(5Z,8Z,11Z,14Z)/22:5(7Z,10Z,13Z,16Z,19Z)) (PMID 22342675); TG(22:5(4Z,7Z,10Z,13Z,16Z)/20:4(5Z,8Z,11Z,14Z)/22:6(4Z,7Z,10Z,13Z,16Z,19Z)) (PMID 22342675); TG(22:5(4Z,7Z,10Z,13Z,16Z)/20:4(5Z,8Z,11Z,14Z)/O-18:0) (PMID 22342675); TG(22:5(4Z,7Z,10Z,13Z,16Z)/22:2(13Z,16Z)/22:5(4Z,7Z,10Z,13Z,16Z)) (PMID 22342675); TG(22:5(4Z,7Z,10Z,13Z,16Z)/22:2(13Z,16Z)/18:3(9Z,12Z,15Z)) (PMID 22342675); TG(22:5(4Z,7Z,10Z,13Z,16Z)/22:2(13Z,16Z)/18:4(6Z,9Z,12Z,15Z)) (PMID 22342675); TG(22:5(4Z,7Z,10Z,13Z,16Z)/22:2(13Z,16Z)/20:4(8Z,11Z,14Z,17Z)) (PMID 22342675); TG(22:5(4Z,7Z,10Z,13Z,16Z)/22:2(13Z,16Z)/20:5(5Z,8Z,11Z,14Z,17Z)) (PMID 22342675); TG(22:5(4Z,7Z,10Z,13Z,16Z)/22:2(13Z,16Z)/22:5(7Z,10Z,13Z,16Z,19Z)) (PMID 22342675); TG(22:5(4Z,7Z,10Z,13Z,16Z)/22:2(13Z,16Z)/22:6(4Z,7Z,10Z,13Z,16Z,19Z)) (PMID 22342675); TG(22:5(4Z,7Z,10Z,13Z,16Z)/22:2(13Z,16Z)/O-18:0) (PMID 22342675); TG(22:5(4Z,7Z,10Z,13Z,16Z)/22:4(7Z,10Z,13Z,16Z)/22:5(4Z,7Z,10Z,13Z,16Z)) (PMID 22342675); TG(22:5(4Z,7Z,10Z,13Z,16Z)/22:4(7Z,10Z,13Z,16Z)/18:3(9Z,12Z,15Z)) (PMID 22342675); TG(22:5(4Z,7Z,10Z,13Z,16Z)/22:4(7Z,10Z,13Z,16Z)/18:4(6Z,9Z,12Z,15Z)) (PMID 22342675); TG(22:5(4Z,7Z,10Z,13Z,16Z)/22:4(7Z,10Z,13Z,16Z)/20:4(8Z,11Z,14Z,17Z)) (PMID 22342675); TG(22:5(4Z,7Z,10Z,13Z,16Z)/22:4(7Z,10Z,13Z,16Z)/20:5(5Z,8Z,11Z,14Z,17Z)) (PMID 22342675); TG(22:5(4Z,7Z,10Z,13Z,16Z)/22:4(7Z,10Z,13Z,16Z)/22:5(7Z,10Z,13Z,16Z,19Z)) (PMID 22342675); TG(22:5(4Z,7Z,10Z,13Z,16Z)/22:4(7Z,10Z,13Z,16Z)/22:6(4Z,7Z,10Z,13Z,16Z,19Z)) (PMID 22342675); TG(22:5(4Z,7Z,10Z,13Z,16Z)/22:4(7Z,10Z,13Z,16Z)/O-18:0) (PMID 22342675); TG(22:5(4Z,7Z,10Z,13Z,16Z)/22:5(4Z,7Z,10Z,13Z,16Z)/22:5(4Z,7Z,10Z,13Z,16Z)) (PMID 22342675); TG(22:5(4Z,7Z,10Z,13Z,16Z)/22:5(4Z,7Z,10Z,13Z,16Z)/18:3(9Z,12Z,15Z)) (PMID 22342675); TG(22:5(4Z,7Z,10Z,13Z,16Z)/22:5(4Z,7Z,10Z,13Z,16Z)/18:4(6Z,9Z,12Z,15Z)) (PMID 22342675); TG(22:5(4Z,7Z,10Z,13Z,16Z)/22:5(4Z,7Z,10Z,13Z,16Z)/20:4(8Z,11Z,14Z,17Z)) (PMID 22342675); TG(22:5(4Z,7Z,10Z,13Z,16Z)/22:5(4Z,7Z,10Z,13Z,16Z)/20:5(5Z,8Z,11Z,14Z,17Z)) (PMID 22342675); TG(22:5(4Z,7Z,10Z,13Z,16Z)/22:5(4Z,7Z,10Z,13Z,16Z)/22:5(7Z,10Z,13Z,16Z,19Z)) (PMID 22342675); TG(22:5(4Z,7Z,10Z,13Z,16Z)/22:5(4Z,7Z,10Z,13Z,16Z)/22:6(4Z,7Z,10Z,13Z,16Z,19Z)) (PMID 22342675); TG(22:5(4Z,7Z,10Z,13Z,16Z)/22:5(4Z,7Z,10Z,13Z,16Z)/O-18:0) (PMID 22342675); TG(22:5(4Z,7Z,10Z,13Z,16Z)/18:3(9Z,12Z,15Z)/22:5(4Z,7Z,10Z,13Z,16Z)) (PMID 22342675); TG(22:5(4Z,7Z,10Z,13Z,16Z)/18:3(9Z,12Z,15Z)/18:3(9Z,12Z,15Z)) (PMID 22342675); TG(22:5(4Z,7Z,10Z,13Z,16Z)/18:3(9Z,12Z,15Z)/18:4(6Z,9Z,12Z,15Z)) (PMID 22342675); TG(22:5(4Z,7Z,10Z,13Z,16Z)/18:3(9Z,12Z,15Z)/20:4(8Z,11Z,14Z,17Z)) (PMID 22342675); TG(22:5(4Z,7Z,10Z,13Z,16Z)/18:3(9Z,12Z,15Z)/20:5(5Z,8Z,11Z,14Z,17Z)) (PMID 22342675); TG(22:5(4Z,7Z,10Z,13Z,16Z)/18:3(9Z,12Z,15Z)/22:5(7Z,10Z,13Z,16Z,19Z)) (PMID 22342675); TG(22:5(4Z,7Z,10Z,13Z,16Z)/18:3(9Z,12Z,15Z)/22:6(4Z,7Z,10Z,13Z,16Z,19Z)) (PMID 22342675); TG(22:5(4Z,7Z,10Z,13Z,16Z)/18:3(9Z,12Z,15Z)/O-18:0) (PMID 22342675); TG(22:5(4Z,7Z,10Z,13Z,16Z)/18:4(6Z,9Z,12Z,15Z)/22:5(4Z,7Z,10Z,13Z,16Z)) (PMID 22342675); TG(22:5(4Z,7Z,10Z,13Z,16Z)/18:4(6Z,9Z,12Z,15Z)/18:3(9Z,12Z,15Z)) (PMID 22342675); TG(22:5(4Z,7Z,10Z,13Z,16Z)/18:4(6Z,9Z,12Z,15Z)/18:4(6Z,9Z,12Z,15Z)) (PMID 22342675); TG(22:5(4Z,7Z,10Z,13Z,16Z)/18:4(6Z,9Z,12Z,15Z)/20:4(8Z,11Z,14Z,17Z)) (PMID 22342675); TG(22:5(4Z,7Z,10Z,13Z,16Z)/18:4(6Z,9Z,12Z,15Z)/20:5(5Z,8Z,11Z,14Z,17Z)) (PMID 22342675); TG(22:5(4Z,7Z,10Z,13Z,16Z)/18:4(6Z,9Z,12Z,15Z)/22:5(7Z,10Z,13Z,16Z,19Z)) (PMID 22342675); TG(22:5(4Z,7Z,10Z,13Z,16Z)/18:4(6Z,9Z,12Z,15Z)/22:6(4Z,7Z,10Z,13Z,16Z,19Z)) (PMID 22342675); TG(22:5(4Z,7Z,10Z,13Z,16Z)/18:4(6Z,9Z,12Z,15Z)/O-18:0) (PMID 22342675); TG(22:5(4Z,7Z,10Z,13Z,16Z)/20:4(8Z,11Z,14Z,17Z)/22:5(4Z,7Z,10Z,13Z,16Z)) (PMID 22342675); TG(22:5(4Z,7Z,10Z,13Z,16Z)/20:4(8Z,11Z,14Z,17Z)/18:3(9Z,12Z,15Z)) (PMID 22342675); TG(22:5(4Z,7Z,10Z,13Z,16Z)/20:4(8Z,11Z,14Z,17Z)/18:4(6Z,9Z,12Z,15Z)) (PMID 22342675); TG(22:5(4Z,7Z,10Z,13Z,16Z)/20:4(8Z,11Z,14Z,17Z)/20:4(8Z,11Z,14Z,17Z)) (PMID 22342675); TG(22:5(4Z,7Z,10Z,13Z,16Z)/20:4(8Z,11Z,14Z,17Z)/20:5(5Z,8Z,11Z,14Z,17Z)) (PMID 22342675); TG(22:5(4Z,7Z,10Z,13Z,16Z)/20:4(8Z,11Z,14Z,17Z)/22:5(7Z,10Z,13Z,16Z,19Z)) (PMID 22342675); TG(22:5(4Z,7Z,10Z,13Z,16Z)/20:4(8Z,11Z,14Z,17Z)/22:6(4Z,7Z,10Z,13Z,16Z,19Z)) (PMID 22342675); TG(22:5(4Z,7Z,10Z,13Z,16Z)/20:4(8Z,11Z,14Z,17Z)/O-18:0) (PMID 22342675); TG(22:5(4Z,7Z,10Z,13Z,16Z)/20:5(5Z,8Z,11Z,14Z,17Z)/22:5(4Z,7Z,10Z,13Z,16Z)) (PMID 22342675); TG(22:5(4Z,7Z,10Z,13Z,16Z)/20:5(5Z,8Z,11Z,14Z,17Z)/18:3(9Z,12Z,15Z)) (PMID 22342675); TG(22:5(4Z,7Z,10Z,13Z,16Z)/20:5(5Z,8Z,11Z,14Z,17Z)/18:4(6Z,9Z,12Z,15Z)) (PMID 22342675); TG(22:5(4Z,7Z,10Z,13Z,16Z)/20:5(5Z,8Z,11Z,14Z,17Z)/20:4(8Z,11Z,14Z,17Z)) (PMID 22342675); TG(22:5(4Z,7Z,10Z,13Z,16Z)/20:5(5Z,8Z,11Z,14Z,17Z)/20:5(5Z,8Z,11Z,14Z,17Z)) (PMID 22342675); TG(22:5(4Z,7Z,10Z,13Z,16Z)/20:5(5Z,8Z,11Z,14Z,17Z)/22:5(7Z,10Z,13Z,16Z,19Z)) (PMID 22342675); TG(22:5(4Z,7Z,10Z,13Z,16Z)/20:5(5Z,8Z,11Z,14Z,17Z)/22:6(4Z,7Z,10Z,13Z,16Z,19Z)) (PMID 22342675); TG(22:5(4Z,7Z,10Z,13Z,16Z)/20:5(5Z,8Z,11Z,14Z,17Z)/O-18:0) (PMID 22342675); TG(22:5(4Z,7Z,10Z,13Z,16Z)/22:5(7Z,10Z,13Z,16Z,19Z)/22:5(4Z,7Z,10Z,13Z,16Z)) (PMID 22342675); TG(22:5(4Z,7Z,10Z,13Z,16Z)/22:5(7Z,10Z,13Z,16Z,19Z)/18:3(9Z,12Z,15Z)) (PMID 22342675); TG(22:5(4Z,7Z,10Z,13Z,16Z)/22:5(7Z,10Z,13Z,16Z,19Z)/18:4(6Z,9Z,12Z,15Z)) (PMID 22342675); TG(22:5(4Z,7Z,10Z,13Z,16Z)/22:5(7Z,10Z,13Z,16Z,19Z)/20:4(8Z,11Z,14Z,17Z)) (PMID 22342675); TG(22:5(4Z,7Z,10Z,13Z,16Z)/22:5(7Z,10Z,13Z,16Z,19Z)/20:5(5Z,8Z,11Z,14Z,17Z)) (PMID 22342675); TG(22:5(4Z,7Z,10Z,13Z,16Z)/22:5(7Z,10Z,13Z,16Z,19Z)/22:5(7Z,10Z,13Z,16Z,19Z)) (PMID 22342675); TG(22:5(4Z,7Z,10Z,13Z,16Z)/22:5(7Z,10Z,13Z,16Z,19Z)/22:6(4Z,7Z,10Z,13Z,16Z,19Z)) (PMID 22342675); TG(22:5(4Z,7Z,10Z,13Z,16Z)/22:5(7Z,10Z,13Z,16Z,19Z)/O-18:0) (PMID 22342675); TG(22:5(4Z,7Z,10Z,13Z,16Z)/22:6(4Z,7Z,10Z,13Z,16Z,19Z)/22:5(4Z,7Z,10Z,13Z,16Z)) (PMID 22342675); TG(22:5(4Z,7Z,10Z,13Z,16Z)/22:6(4Z,7Z,10Z,13Z,16Z,19Z)/18:3(9Z,12Z,15Z)) (PMID 22342675); TG(22:5(4Z,7Z,10Z,13Z,16Z)/22:6(4Z,7Z,10Z,13Z,16Z,19Z)/18:4(6Z,9Z,12Z,15Z)) (PMID 22342675); TG(22:5(4Z,7Z,10Z,13Z,16Z)/22:6(4Z,7Z,10Z,13Z,16Z,19Z)/20:4(8Z,11Z,14Z,17Z)) (PMID 22342675); TG(22:5(4Z,7Z,10Z,13Z,16Z)/22:6(4Z,7Z,10Z,13Z,16Z,19Z)/20:5(5Z,8Z,11Z,14Z,17Z)) (PMID 22342675); TG(22:5(4Z,7Z,10Z,13Z,16Z)/22:6(4Z,7Z,10Z,13Z,16Z,19Z)/22:5(7Z,10Z,13Z,16Z,19Z)) (PMID 22342675); TG(22:5(4Z,7Z,10Z,13Z,16Z)/22:6(4Z,7Z,10Z,13Z,16Z,19Z)/22:6(4Z,7Z,10Z,13Z,16Z,19Z)) (PMID 22342675); TG(22:5(4Z,7Z,10Z,13Z,16Z)/22:6(4Z,7Z,10Z,13Z,16Z,19Z)/O-18:0) (PMID 22342675); TG(22:5(4Z,7Z,10Z,13Z,16Z)/O-18:0/22:5(4Z,7Z,10Z,13Z,16Z)) (PMID 22342675); TG(22:5(4Z,7Z,10Z,13Z,16Z)/O-18:0/18:3(9Z,12Z,15Z)) (PMID 22342675); TG(22:5(4Z,7Z,10Z,13Z,16Z)/O-18:0/18:4(6Z,9Z,12Z,15Z)) (PMID 22342675); TG(22:5(4Z,7Z,10Z,13Z,16Z)/O-18:0/20:4(8Z,11Z,14Z,17Z)) (PMID 22342675); TG(22:5(4Z,7Z,10Z,13Z,16Z)/O-18:0/20:5(5Z,8Z,11Z,14Z,17Z)) (PMID 22342675); TG(22:5(4Z,7Z,10Z,13Z,16Z)/O-18:0/22:5(7Z,10Z,13Z,16Z,19Z)) (PMID 22342675); TG(22:5(4Z,7Z,10Z,13Z,16Z)/O-18:0/22:6(4Z,7Z,10Z,13Z,16Z,19Z)) (PMID 22342675); TG(18:3(9Z,12Z,15Z)/14:0/18:4(6Z,9Z,12Z,15Z)) (PMID 22342675); TG(18:3(9Z,12Z,15Z)/14:0/20:4(8Z,11Z,14Z,17Z)) (PMID 22342675); TG(18:3(9Z,12Z,15Z)/14:0/20:5(5Z,8Z,11Z,14Z,17Z)) (PMID 22342675); TG(18:3(9Z,12Z,15Z)/14:0/22:5(7Z,10Z,13Z,16Z,19Z)) (PMID 22342675); TG(18:3(9Z,12Z,15Z)/14:0/O-18:0) (PMID 22342675)

Protein: Apolipoprotein B-100 (gene APOB, UniProt P04114, HMDBP02081, locus 2p24-p23); also called Apo B-100, Apo B-48, Apolipoprotein B-48 (part 33 of 36)